Path2Models BMID000000142556: Biotin metabolism
Organism: Sulfolobus islandicus LAL14/1
5 reactions and 7 genes.
The model assigns no subsystems; reactions are grouped by the KEGG pathway of their KEGG reaction, so a group may be only a fragment of its pathway. Arrows are two-way because the pipeline did not curate directions.

reaction | equation | compartment | EC | gene rule | PMID
MNXR48741_i: Biotinyl-5'-AMP:apo-[carboxylase] ligase (AMP-forming) | H(+) + AMP + Holo-[carboxylase] <-> biotinyl-5'-AMP + Apo-[carboxylase] | intracellular | 6.3.4.10, 6.3.4.11, 6.3.4.15, 6.3.4.9 | SIL_RS06780 [SiL_1352] | -
MNXR934_i: biotin:CoA ligase (AMP-forming) | H(+) + ATP + biotin <-> diphosphate(3-) + biotinyl-5'-AMP | intracellular | 6.2.1.11, 6.3.4.10, 6.3.4.11, 6.3.4.15, 6.3.4.9 | SIL_RS06780 [SiL_1352] | -
MNXR59220_i: dethiobiotin:sulfur sulfurtransferase | 2 H(+) + dethiobiotin(1-) + 2 S-adenosyl-L-methionine + 2 e(-) + a sulfur acceptor <-> biotin + 2 5'-deoxyadenosine + 2 L-methionine zwitterion | intracellular | 2.8.1.6 | SIL_RS04945 [SiL_0992] | -
MNXR61368_i: 3-hydroxyglutaryl-[acp]-methyl-ester:NADP+ oxidoreductase | H(+) + NADPH + 3-Ketoglutaryl-[acp] methyl ester <-> NADP(+) + 3-Hydroxyglutaryl-[acp] methyl ester | intracellular | 1.1.1.100 | SIL_RS00425 [SiL_0085] or SIL_RS00495 [SiL_0099] or SIL_RS01405 [SiL_0281] or SIL_RS05530 [SiL_1109] or fabG [SiL_2097] | -
MNXR61372_i: 3-hydroxypimeloyl-[acp]-methyl-ester:NADP+ oxidoreductase | H(+) + NADPH + 3-Ketopimeloyl-[acp] methyl ester <-> NADP(+) + 3-Hydroxypimeloyl-[acp] methyl ester | intracellular | 1.1.1.100 | SIL_RS00425 [SiL_0085] or SIL_RS00495 [SiL_0099] or SIL_RS01405 [SiL_0281] or SIL_RS05530 [SiL_1109] or fabG [SiL_2097] | -

Genes: SIL_RS06780, SIL_RS04945, SIL_RS00425, SIL_RS00495, SIL_RS01405, SIL_RS05530, fabG